AGORA2 Escherichia coli O104 H4 str Ec11 9941: Fatty acid oxidation
Organism: Escherichia coli O104 H4 str Ec11 9941
21 reactions and 22 genes.

reaction | equation | compartment | EC | gene rule | PMID
acetyl-CoA C-acyltransferase (butanoyl-CoA) (r) | Acetyl-CoA + Butanoyl-CoA ⇌ 3-Oxohexanoyl-CoA + Coenzyme A | cytosol | 2.3.1.16 | (WP_000438788.1 or AK817_RS11440 or WP_000531990.1 or AK817_RS02845) or (AK817_RS11440 or AK817_RS05450 or AK817_RS02845 or WP_001206184.1 or WP_000656051.1) | -
acetyl-CoA C-acyltransferase (hexanoyl-CoA) (r) | Acetyl-CoA + Hexanoyl-CoA (n-C6:0CoA) ⇌ 3-Oxooctanoyl-CoA + Coenzyme A | cytosol | 2.3.1.16 | WP_000438788.1 or AK817_RS02845 or AK817_RS11440 or WP_000531990.1 | -
acetyl-CoA C-acyltransferase (octanoyl-CoA) (r) | Acetyl-CoA + Octanoyl-CoA (n-C8:0CoA) ⇌ 3-Oxodecanoyl-CoA + Coenzyme A | cytosol | 2.3.1.16 | AK817_RS02845 or AK817_RS11440 or WP_000531990.1 or WP_000438788.1 | -
acetyl-CoA C-acyltransferase (decanoyl-CoA) (r) | Acetyl-CoA + Decanoyl-CoA (n-C10:0CoA) ⇌ 3-Oxododecanoyl-CoA + Coenzyme A | cytosol | 2.3.1.16 | AK817_RS11440 or WP_000531990.1 or AK817_RS02845 or WP_000438788.1 | -
acetyl-CoA C-acyltransferase (dodecanoyl-CoA) (r) | Acetyl-CoA + Dodecanoyl-CoA (n-C12:0CoA) ⇌ 3-Oxotetradecanoyl-CoA + Coenzyme A | cytosol | 2.3.1.16 | WP_000438788.1 or WP_000531990.1 or AK817_RS11440 or AK817_RS02845 | -
acetyl-CoA C-acyltransferase (tetradecanoyl-CoA) (r) | Acetyl-CoA + Tetradecanoyl-CoA (n-C14:0CoA) ⇌ 3-oxopalmitoyl-CoA(4-) + Coenzyme A | cytosol | 2.3.1.16 | WP_000438788.1 or AK817_RS02845 or WP_000531990.1 or AK817_RS11440 | -
O-Acylcarnitine acylhydrolase | Water + O-Acylcarnitine ⇌ R total + L-Carnitine + proton | cytosol | - | WP_000815435.1 or AK817_RS18935 | -
crotonobetainyl-CoA: carnitine CoA transferase | L-Carnitine + crotonobetainyl-CoA ⇌ L-Carnitinyl-CoA + crotonobetaine | cytosol | 2.8.3.21 | AK817_RS15260 | -
Butyrobetainyl-CoA conversion to crotonobetainyl-CoA | gamma-butyrobetainyl-CoA + Nicotinamide adenine dinucleotide ⇌ crotonobetainyl-CoA + proton + Nicotinamide adenine dinucleotide - reduced | cytosol | - | - | -
Acylcoa Hydrolase, Cis, Cis-11, 14-Eicosadienoyl Coenzyme A | cis,cis-11,14-eicosadienoyl-CoA + Water → Coenzyme A + Cis,Cis-11,14-Eicosadienoic Acid + proton | cytosol | - | AK817_RS01930 or AK817_RS16995 | -
(13Z,16Z)-Docosadi-13,16-enoyl-CoA hydrolase | (13Z,16Z)-Docosadi-13,16-enoyl-CoA + Water ⇌ Coenzyme A + 13,16-Docosadienoic acid + 2 proton | cytosol | - | AK817_RS01930 or AK817_RS16995 | -
fatty-acyl-ACP hydrolase | Water + Octanoyl-ACP (n-C8:0ACP) → acyl carrier protein + proton + octanoate (n-C8:0) | cytosol | 3.1.2.21 | AK817_RS01930 or AK817_RS16995 | -
Acetyl Coenzyme A Acp Transacylase | acyl carrier protein + Acetyl-CoA ⇌ Acetyl-ACP + Coenzyme A | cytosol | 2.3.1.38 | AK817_RS21835 and AK817_RS21815 | -
fatty-acyl-ACP hydrolase | Decanoyl-ACP (n-C10:0ACP) + Water ⇌ acyl carrier protein + caprate + proton | cytosol | - | AK817_RS01930 or AK817_RS16995 | -
Malonyl Coenzyme A-Acp Transacylase | acyl carrier protein + Malonyl-CoA ⇌ Coenzyme A + Malonyl-[acyl-carrier protein] | cytosol | 2.3.1.85 | AK817_RS21820 or WP_000191371.1 | -
(3S)-3-Hydroxyacyl-CoA:NAD+ oxidoreductase | (S)-3-Hydroxyacyl-CoA + Nicotinamide adenine dinucleotide ⇌ 3-Oxoacyl-CoA + proton + Nicotinamide adenine dinucleotide - reduced | cytosol | - | AK817_RS11445 or AK817_RS02840 | -
Palmitoyl Coenzyme A Hydrolase | clupanodonyl CoA + Water → clupanodonic acid + Coenzyme A + proton | cytosol | 3.1.2.2 | AK817_RS16995 or AK817_RS01930 | -
Palmitoyl Coenzyme A Hydrolase | 11Z,14Z,17Z-Eicosatrienoyl Coenzyme A + Water → 11,14,17-Eicosatrienoic acid + Coenzyme A + proton | cytosol | 3.1.2.2 | AK817_RS01930 or AK817_RS16995 | -
Palmitoyl Coenzyme A Hydrolase | adrenyl coenzyme A + Water → adrenic acid + Coenzyme A + proton | cytosol | 3.1.2.2 | AK817_RS16995 or AK817_RS01930 | -
Palmitoyl-CoA:retinol O-acyltransferase | O2 + Palmitoyl-CoA (n-C16:0CoA) + All-trans-Retinol → Retinyl Palmitate + Coenzyme A + Water | cytosol | - | WP_000086722.1 or AK817_RS02620 | -
(5-Glutamyl)-Peptide:Amino-Acid 5-Glutamyltransferase Arachidonic Acid Metabolism | Water + leukotriene C4(2-) ⇌ L-glutamate + Leukotriene D4 | cytosol | 3.4.19.14 | WP_000568407.1 or WP_000513775.1 | -

Genes: WP_000438788.1, AK817_RS11440, WP_000531990.1, AK817_RS02845, AK817_RS05450, WP_001206184.1, WP_000656051.1, WP_000815435.1, AK817_RS18935, AK817_RS21835, AK817_RS21815, AK817_RS01930, AK817_RS16995, AK817_RS15260, AK817_RS11445, AK817_RS02840, AK817_RS21820, WP_000191371.1, WP_000086722.1, AK817_RS02620, WP_000568407.1, WP_000513775.1